Path2Models BMID000000141034: Glycerolipid metabolism
Organism: Desulfitobacterium hafniense (strain DCB-2 / DSM 10664)
12 reactions and 21 genes.
The model assigns no subsystems; reactions are grouped by the KEGG pathway of their KEGG reaction, so a group may be only a fragment of its pathway. Arrows are two-way because the pipeline did not curate directions.

reaction | equation | compartment | EC | gene rule | PMID
MNXR2756_i: ATP:(R)-glycerate 3-phosphotransferase | H(+) + 3-phospho-D-glycerate + ADP <-> D-glycerate + ATP | intracellular | 2.7.1.31 | Dhaf_3291 or MetaCyc_GCV8_3363_MONOMER | -
MNXR2740_i: D-Glyceraldehyde:NAD+ oxidoreductase | H2O + D-glyceraldehyde + NAD(+) <-> 2 H(+) + NADH(2-) + D-glycerate | intracellular | 1.2.1.3 | Dhaf_2181 | -
MNXR57071_i: UDPglucose:1,2-diacylglycerol 3-D-glucosyltransferase | H(+) + UDP + 3-D-Glucosyl-1,2-diacylglycerol <-> UDP-D-glucose(2-) + 1,2-diacyl-sn-glycerol | intracellular | 2.4.1.157 | Dhaf_3178 or Dhaf_4379 | -
MNXR1417_i: ATP:1,2-diacylglycerol 3-phosphotransferase | H(+) + a 1,2-diacylglycerol-3-phosphate + ADP <-> ATP + 1,2-diacyl-sn-glycerol | intracellular | 2.7.1.107 | Dhaf_4277 or MetaCyc_GCV8_894_MONOMER or MetaCyc_GCV8_2417_MONOMER or MetaCyc_GCV8_4358_MONOMER | -
MNXR4097_i: 1,2-diacyl-sn-glycerol 3-phosphate phosphohydrolase | 1,2-diacyl-sn-glycerol + phosphate <-> a 1,2-diacylglycerol-3-phosphate + H2O | intracellular | 3.1.3.4, 3.1.3.81 | Dhaf_4277 | -
MNXR7806_i: acyl-CoA:1-acyl-sn-glycerol-3-phosphate 2-O-acyltransferase | a 1,2-diacylglycerol-3-phosphate + CoA <-> 1-acyl-sn-glycerol 3-phosphate + acyl-CoA | intracellular | 2.3.1.51 | Dhaf_3386 or MetaCyc_GCV8_3460_MONOMER | -
MNXR6027_i: acyl-CoA:sn-glycerol-3-phosphate 1-O-acyltransferase | CoA + 1-acyl-sn-glycerol 3-phosphate <-> acyl-CoA + sn-glycerol 3-phosphate(2-) | intracellular | 2.3.1.15 | Dhaf_2387 or Dhaf_3380 or Dhaf_3821 or MetaCyc_GCV8_3898_MONOMER | -
MNXR2771_i: ATP:glycerol 3-phosphotransferase | H(+) + sn-glycerol 3-phosphate(2-) + ADP <-> ATP + alditol | intracellular | 2.7.1.30 | Dhaf_4681 or MetaCyc_GCV8_4766_MONOMER | -
MNXR2452_i: sn-glycerol-3-phosphate phosphohydrolase | H2O + sn-glycerol 3-phosphate(2-) <-> alditol + phosphate | intracellular | 3.1.3.21 | Dhaf_4681 | -
MNXR26352_i: 1-acylglycerol acylhydrolase | H2O + a monoacylglycerol <-> H(+) + fatty acid anion + alditol | intracellular | 3.1.1.23, 3.1.1.79 | MetaCyc_GCV8_395_MONOMER | -
MNXR32817_i: triacylglycerol acylhydrolase | H2O + a triacylglycerol <-> H(+) + 1,2-diacyl-sn-glycerol + fatty acid anion | intracellular | 3.1.1.3, 3.1.1.34, 3.1.1.79 | MetaCyc_GCV8_4214_MONOMER | -
MNXR56929_i: UDPgalactose:1,2-diacylglycerol 3-beta-D-galactosyltransferase | H(+) + UDP + 1,2-diacyl-3-beta-D-galactosyl-sn-glycerol <-> 1,2-diacyl-sn-glycerol + UDP-alpha-D-galactose | intracellular | 2.4.1.46 | MetaCyc_GCV8_3250_MONOMER or MetaCyc_GCV8_4460_MONOMER | -